One subsystem of 152 (SBRG/bigg_models), a genome-scale metabolic model of an organism or community that the file does not name: 201 reactions and 180 genes.

1. 3-hydroxycinnamate hydroxylase, EC 1.14.13.127
   3-hydroxycinnamic acid + H+ + O2 + NADH → H2O + 2,3-dihydroxicinnamic acid + NAD+  (cytosol)
   Genes: EKO11_3495

2. 2,3-dihydroxycinnamate 1,2-dioxygenase, EC 1.13.11.16
   2,3-dihydroxicinnamic acid + O2 → H+ + 2-hydroxy-6-ketononatrienedioate  (cytosol)
   Genes: EKO11_3494

3. 2-hydroxy-6-ketononotrienedioate hydrolase, EC 3.7.1.14
   H2O + 2-hydroxy-6-ketononatrienedioate → Fumarate + 2-Oxopent-4-enoate + H+  (cytosol)
   Genes: EKO11_3493

4. 2-oxopent-4-enoate hydratase, EC 4.2.1.80
   2-Oxopent-4-enoate + H2O → 4-Hydroxy-2-oxopentanoate  (cytosol)
   Genes: EKO11_3492

5. 4-hydroxy-2-oxopentanoate aldolase, EC 4.1.2, 4.1.2.n4, 4.1.3.39
   4-Hydroxy-2-oxopentanoate → Pyruvate + Acetaldehyde  (cytosol)
   Genes: EKO11_3490

6. Aldehyde dehydrogenase (acetaldehyde, NAD), EC 1.2.1.3, 1.2.1.5
   Acetaldehyde + H2O + NAD+ → NADH + 2 H+ + Acetate  (cytosol)
   Genes: EKO11_2550

7. Aldehyde dehydrogenase (acetaldehyde, NADP), EC 1.2.1.-, 1.2.1.4, 1.2.1.5
   Acetaldehyde + H2O + NADP+ → NADPH + 2 H+ + Acetate  (cytosol)
   Genes: EKO11_0137

8. 2-dehydro-3-deoxy-6-phosphogalactonate aldolase, EC 4.1.2.21, 4.1.2.55
   2-Dehydro-3-deoxy-D-galactonate 6-phosphate ⇌ Glyceraldehyde 3-phosphate + Pyruvate  (cytosol)
   Genes: EKO11_0010

9. Tagatose-bisphosphate aldolase, EC 4.1.2.40
   D-Tagatose 1,6-biphosphate ⇌ Glyceraldehyde 3-phosphate + Dihydroxyacetone phosphate  (cytosol)
   Genes: (EKO11_0587 and EKO11_0580) or (EKO11_1659 and EKO11_1658)

10. L-fuculose 1-phosphate aldolase, EC 4.1.2.17
   L-Fuculose 1-phosphate ⇌ Dihydroxyacetone phosphate + L-Lactaldehyde  (cytosol)
   Genes: EKO11_1035 or EKO11_0968

11. Glycerol-3-phosphate dehydrogenase (NADP), EC 1.1.1.94
   Glycerol 3-phosphate + NADP+ ⇌ NADPH + H+ + Dihydroxyacetone phosphate  (cytosol)
   Genes: EKO11_0112

12. Rhamnulose-1-phosphate aldolase, EC 4.1.2.19
   L-Rhamnulose 1-phosphate ⇌ L-Lactaldehyde + Dihydroxyacetone phosphate  (cytosol)
   Genes: EKO11_4454

13. Lactaldehyde dehydrogenase, EC 1.2.1.22
   L-Lactaldehyde + NAD+ + H2O → NADH + 2 H+ + L-Lactate  (cytosol)
   Genes: EKO11_2403

14. Lacaldehyde reductase (S-propane-1,2-diol forming), EC 1.1.1.77
   NADH + H+ + L-Lactaldehyde ⇌ (S)-Propane-1,2-diol + NAD+  (cytosol)
   Genes: EKO11_0969

15. Methylisocitrate lyase, EC 4.1.3.30
   methylisocitrate ⇌ Succinate + Pyruvate  (cytosol)
   Genes: EKO11_3510

16. Propanoyl-CoA: succinate CoA-transferase, EC 2.8.3.1
   Propanoyl-CoA + Succinate → Propionate (n-C3:0) + Succinyl-CoA  (cytosol)
   Genes: EKO11_0812

17. Acetate-CoA ligase (ADP-forming), EC 6.2.1.13
   Propionate (n-C3:0) + CoA + ATP → ADP + Phosphate + Propanoyl-CoA  (cytosol)
   Genes: EKO11_4251

18. 2-methylcitrate synthase, EC 2.3.3.5
   H2O + Oxaloacetate + Propanoyl-CoA → H+ + 2-Methylcitrate + CoA  (cytosol)
   Genes: EKO11_3509

19. 2-methylcitrate dehydratase, EC 4.2.1.79
   2-Methylcitrate → cis-2-Methylaconitate + H2O  (cytosol)
   Genes: EKO11_3508

20. 2-methylisocitrate dehydratase, EC 4.2.1.99
   cis-2-Methylaconitate + H2O ⇌ methylisocitrate  (cytosol)
   Genes: EKO11_3798

21. Phosphate acetyltransferase, EC 2.3.1.222, 2.3.1.8
   Phosphate + Propanoyl-CoA → CoA + Propanoyl phosphate  (cytosol)
   Genes: EKO11_1468

22. Propionate kinase, EC 2.7.2.15
   Propanoyl phosphate + ADP ⇌ Propionate (n-C3:0) + ATP  (cytosol)
   Genes: EKO11_0602

23. Methylmalonyl-CoA mutase
   Succinyl-CoA → (S)-Methylmalonyl-CoA  (cytosol)
   Genes: EKO11_0815

24. Methylmalonyl-CoA decarboxylase, EC 4.1.1.41, 4.1.1.9
   H+ + (S)-Methylmalonyl-CoA → Propanoyl-CoA + CO2  (cytosol)
   Genes: EKO11_0813

25. Methylmalonyl-CoA mutase, EC 5.4.99.2
   Succinyl-CoA → R Methylmalonyl CoA  (cytosol)
   Genes: EKO11_0815

26. 3-(3-hydroxy-phenyl)propionate hydroxylase, EC 1.14.13.127
   H+ + O2 + NADH + 3-(3-hydroxy-phenyl)propionate → H2O + NAD+ + 3-(2,3-Dihydroxyphenyl)propanoate  (cytosol)
   Genes: EKO11_3495

27. 2,3-dihydroxypheylpropionate 1,2-dioxygenase, EC 1.13.11.16
   O2 + 3-(2,3-Dihydroxyphenyl)propanoate → H+ + 2-Hydroxy-6-oxonona-2,4-diene-1,9-dioate  (cytosol)
   Genes: EKO11_3494

28. 2-hydroxy-6-ketonona-2,4-dienedioic acid hydrolase, EC 3.7.1.14
   H2O + 2-Hydroxy-6-oxonona-2,4-diene-1,9-dioate → Succinate + H+ + 2-Oxopent-4-enoate  (cytosol)
   Genes: EKO11_3493

29. Arabinose-5-phosphate isomerase, EC 5.3.1.13
   D-Ribulose 5-phosphate ⇌ D-Arabinose 5-phosphate  (cytosol)
   Genes: EKO11_0521 or EKO11_1067

30. Alpha-amylase
   1,4-alpha-D-glucan → Maltohexaose  (cytosol)
   Genes: EKO11_1847

31. Amylomaltase (maltohexaose), EC 2.4.1.25
   Maltohexaose + Maltose → Maltoheptaose + D-Glucose  (cytosol)
   Genes: EKO11_0327

32. D-glucose O-acetyltransferase, EC 2.3.1.79
   Acetyl-CoA + D-Glucose ⇌ CoA + 6-Acetyl-D-glucose  (cytosol)
   Genes: EKO11_3388

33. Xylose isomerase, EC 5.3.1.5
   D-Glucose ⇌ D-Fructose  (cytosol)
   Genes: EKO11_0161

34. Hexokinase (D-fructose:ATP), EC 2.7.1.1, 2.7.1.4
   D-Fructose + ATP → D-Fructose 6-phosphate + H+ + ADP  (cytosol)
   Genes: EKO11_3454

35. Allulose 6-phosphate epimerase, EC 5.1.3, 5.1.3.-
   Allulose 6-phosphate ⇌ D-Fructose 6-phosphate  (cytosol)
   Genes: EKO11_4233

36. D-fructose 6-phosphate phosphatase
   D-Fructose 6-phosphate + H2O → D-Fructose + Phosphate  (cytosol)
   Genes: EKO11_3063

37. Mannitol-1-phosphate 5-dehydrogenase, EC 1.1.1.17
   D-Mannitol 1-phosphate + NAD+ ⇌ D-Fructose 6-phosphate + NADH + H+  (cytosol)
   Genes: EKO11_0123

38. Mannose-6-phosphate isomerase, EC 5.3.1.8
   D-Mannose 6-phosphate ⇌ D-Fructose 6-phosphate  (cytosol)
   Genes: EKO11_2164

39. Sorbitol-6-phosphate dehydrogenase, EC 1.1.1.140
   D-Sorbitol 6-phosphate + NAD+ ⇌ D-Fructose 6-phosphate + H+ + NADH  (cytosol)
   Genes: EKO11_1070

40. Maltodextrin glucosidase (maltoheptaose), EC 3.2.1.20
   H2O + Maltoheptaose → Maltohexaose + D-Glucose  (cytosol)
   Genes: EKO11_3446

41. Maltodextrin glucosidase (maltohexaose), EC 3.2.1.20
   Maltohexaose + H2O → D-Glucose + Maltopentaose  (cytosol)
   Genes: EKO11_3446

42. Amylomaltase (maltopentaose), EC 2.4.1.25
   Maltopentaose + Maltose → Maltohexaose + D-Glucose  (cytosol)
   Genes: EKO11_0327

43. Maltodextrin phosphorylase (maltohexaose), EC 2.4.1.1
   Phosphate + Maltohexaose ⇌ Maltopentaose + D-Glucose 1-phosphate  (cytosol)
   Genes: malP

44. Maltodextrin phosphorylase (maltopentaose), EC 2.4.1.1
   Maltopentaose + Phosphate ⇌ Maltotetraose + D-Glucose 1-phosphate  (cytosol)
   Genes: malP

45. Maltodextrin phosphorylase (maltoheptaose), EC 2.4.1.1
   Phosphate + Maltoheptaose ⇌ Maltohexaose + D-Glucose 1-phosphate  (cytosol)
   Genes: malP

46. Phosphoglucomutase, EC 5.4.2.2, 5.4.2.5, 5.4.2.8
   D-Glucose 1-phosphate ⇌ D-Glucose 6-phosphate  (cytosol)
   Genes: EKO11_1080 or EKO11_3189

47. Fructoselysine phosphate deglycase
   H2O + fructoselysine Phosphate ⇌ L-Lysine + D-Glucose 6-phosphate  (cytosol)
   Genes: EKO11_0373

48. Alpha,alpha-trehalose-phosphate synthase (UDP-forming), EC 2.4.1.15
   UDPglucose + D-Glucose 6-phosphate → UDP + alpha,alpha'-Trehalose 6-phosphate + H+  (cytosol)
   Genes: EKO11_1874

49. Trehalose-6-phosphate hydrolase, EC 3.2.1.122, 3.2.1.93
   alpha,alpha'-Trehalose 6-phosphate + H2O → D-Glucose 6-phosphate + D-Glucose  (cytosol)
   Genes: EKO11_4072

50. Trehalose-phosphatase, EC 3.1.3.12
   H2O + alpha,alpha'-Trehalose 6-phosphate → Phosphate + Trehalose  (cytosol)
   Genes: EKO11_1873

51. Alpha,alpha-trehalase, EC 3.2.1.28
   H2O + Trehalose → 2 D-Glucose  (cytosol)
   Genes: EKO11_0220

52. UDPglucose--hexose-1-phosphate uridylyltransferase, EC 2.7.7.12
   UDPglucose + alpha-D-Galactose 1-phosphate ⇌ D-Glucose 1-phosphate + UDPgalactose  (cytosol)
   Genes: EKO11_3128

53. UDPglucose 4-epimerase, EC 5.1.3.2
   UDPglucose ⇌ UDPgalactose  (cytosol)
   Genes: EKO11_3127

54. Amylomaltase (maltotetraose), EC 2.4.1.25
   Maltose + Maltotetraose → Maltopentaose + D-Glucose  (cytosol)
   Genes: EKO11_0327

55. Maltodextrin glucosidase (maltopentaose), EC 3.2.1.20, 3.2.1.74
   H2O + Maltopentaose → Maltotetraose + D-Glucose  (cytosol)
   Genes: EKO11_3446

56. Maltodextrin glucosidase (maltotetraose)
   Maltotetraose + H2O → Maltotriose + D-Glucose  (cytosol)
   Genes: EKO11_3446

57. Amylomaltase (maltotriose), EC 2.4.1.25
   Maltose + Maltotriose → Maltotetraose + D-Glucose  (cytosol)
   Genes: EKO11_0327

58. Maltodextrin glucosidase (maltotriose), EC 3.2.1.20
   H2O + Maltotriose → Maltose + D-Glucose  (cytosol)
   Genes: EKO11_3446

59. Maltose O-acetyltransferase, EC 2.3.1.79
   Acetyl-CoA + Maltose ⇌ Acetyl-maltose + CoA  (cytosol)
   Genes: EKO11_3388

60. Alpha-amylase (periplasm)
   1,4-alpha-D-glucan → Maltohexaose  (periplasm)
   Genes: EKO11_0155

61. Arbutin 6-phosphate glucohydrolase, EC 3.2.1.86
   H2O + Arbutin 6-phosphate → Hydroquinone + D-Glucose 6-phosphate  (cytosol)
   Genes: EKO11_0830

62. N-acetylmuramate 6-phosphate hydrolase, EC 4.2.1.126
   H2O + N-acetylmuramate 6-phosphate → N-Acetyl-D-glucosamine 6-phosphate + D-Lactate  (cytosol)
   Genes: EKO11_1301

63. N-acetylglucosamine-6-phosphate deacetylase, EC 3.5.1.25
   H2O + N-Acetyl-D-glucosamine 6-phosphate → Acetate + D-Glucosamine 6-phosphate  (cytosol)
   Genes: EKO11_3200

64. Glucosamine-6-phosphate deaminase, EC 3.5.99.6
   H2O + D-Glucosamine 6-phosphate → D-Fructose 6-phosphate + Ammonium  (cytosol)
   Genes: EKO11_3199

65. N-acetylmannosamine 6-phosphate epimerase, EC 5.1.3.9
   N-Acetyl-D-mannosamine 6-phosphate ⇌ N-Acetyl-D-glucosamine 6-phosphate  (cytosol)
   Genes: EKO11_0501

66. N-Acetylneuraminate lyase, EC 4.1.3.3
   N-Acetylneuraminate → N-Acetyl-D-mannosamine + Pyruvate  (cytosol)
   Genes: EKO11_0499

67. N-acetyl-D-mannosamine kinase, EC 2.7.1.60
   N-Acetyl-D-mannosamine + ATP → ADP + H+ + N-Acetyl-D-mannosamine 6-phosphate  (cytosol)
   Genes: EKO11_0502

68. Adenosine hydrolase, EC 3.2.2.1, 3.2.2.7, 3.2.2.8
   Adenosine + H2O → Adenine + D-Ribose  (cytosol)
   Genes: EKO11_3883

69. Alcohol dehydrogenase (glycerol), EC 1.1.1.21, 1.1.1.72
   NADH + H+ + D-Glyceraldehyde ⇌ Glycerol + NAD+  (cytosol)
   Genes: EKO11_3486

70. Glycerol dehydrogenase, EC 1.1.1.6
   Glycerol + NAD+ → NADH + Dihydroxyacetone + H+  (cytosol)
   Genes: EKO11_4366

71. Dihydroxyacetone phosphotransferase, EC 2.7.1.121
   Phosphoenolpyruvate + Dihydroxyacetone → Pyruvate + Dihydroxyacetone phosphate  (cytosol)
   Genes: EKO11_2655 and EKO11_2656 and EKO11_2657 and EKO11_1313 and EKO11_1312

72. Glycerol kinase, EC 2.7.1.30
   Glycerol + ATP → H+ + Glycerol 3-phosphate + ADP  (cytosol)
   Genes: EKO11_4389

73. Glycerol-3-phosphatase, EC 3.1.3.2, 3.1.3.21
   Glycerol 3-phosphate + H2O → Phosphate + Glycerol  (cytosol)
   Genes: EKO11_3063

74. Aldehyde dehydrogenase (phenylacetaldehyde, NAD), EC 1.2.1.39, 1.2.1.5
   Phenylacetaldehyde + NAD+ + H2O ⇌ NADH + 2 H+ + Phenylacetic acid  (cytosol)
   Genes: EKO11_2428

75. Phenylacetate-CoA ligase, EC 6.2.1.30
   Phenylacetic acid + ATP + CoA → Diphosphate + AMP + Phenylacetyl-CoA  (cytosol)
   Genes: EKO11_2415

76. Ring 1,2-phenylacetyl-CoA epoxidase (NADPH)
   NADPH + H+ + Phenylacetyl-CoA + O2 → NADP+ + H2O + Ring 1,2-epoxyphenylacetyl-CoA  (cytosol)
   Genes: EKO11_2425 and EKO11_2424 and EKO11_2423 and EKO11_2422 and EKO11_2421

77. Ring 1,2-epoxyphenylacetyl-CoA isomerase (oxepin-CoA forming)
   Ring 1,2-epoxyphenylacetyl-CoA ⇌ 2-oxepin-2(3H)-ylideneacetyl-CoA  (cytosol)
   Genes: EKO11_2419

78. Oxepin-CoA hydrolase/ 3-oxo-5,6-dehydrosuberyl-CoA semialdehyde dehydrogenase (NADP+)
   NADP+ + 2 H2O + 2-oxepin-2(3H)-ylideneacetyl-CoA → NADPH + 2 H+ + 3-oxo-5,6-dehydrosuberyl-CoA  (cytosol)
   Genes: EKO11_2426

79. 3-oxo-5,6-dehydrosuberyl-CoA thiolase, EC 2.3.1.223
   CoA + 3-oxo-5,6-dehydrosuberyl-CoA → 2,3-dehydroadipyl-CoA + Acetyl-CoA  (cytosol)
   Genes: EKO11_2419 and EKO11_2416

80. 2,3-dehydroadipyl-CoA hydratase, EC 4.2.1.17
   2,3-dehydroadipyl-CoA + H2O ⇌ (3S)-3-Hydroxyadipyl-CoA  (cytosol)
   Genes: EKO11_2420

81. 3-hydroxyadipyl-CoA dehydrogenase (NAD+), EC 1.1.1.157, 1.1.1.35
   NAD+ + (3S)-3-Hydroxyadipyl-CoA ⇌ 3-Oxoadipyl-CoA + NADH + H+  (cytosol)
   Genes: EKO11_2418

82. 3-oxoadipyl-CoA thiolase, EC 2.3.1.16, 2.3.1.174
   CoA + 3-Oxoadipyl-CoA → Succinyl-CoA + Acetyl-CoA  (cytosol)
   Genes: EKO11_2416

83. Aldehyde dehydrogenase (propanal, NADP)
   NADP+ + H2O + Propanal → NADPH + Propionate (n-C3:0) + 2 H+  (cytosol)
   Genes: EKO11_0137

84. Aldehyde dehydrogenase (butanal, NAD)
   Butanal + H2O + NAD+ → Butyrate (n-C4:0) + 2 H+ + NADH  (cytosol)

85. Allose kinase, EC 2.7.1.55
   D-Allose + ATP → H+ + ADP + D-Allose 6-phosphate  (cytosol)
   Genes: EKO11_4234

86. Allose 6-phosphate isomerase, EC 5.3.1.6
   D-Allose 6-phosphate ⇌ Allulose 6-phosphate  (cytosol)
   Genes: EKO11_4228

87. Allantoate amidohydrolase, EC 3.5.3.9
   Allantoate + 2 H+ + 2 H2O → CO2 + 2 Ammonium + (-)-Ureidoglycolate  (cytosol)
   Genes: EKO11_3331

88. Ureidoglycolate dehydrogenase, EC 1.1.1.154, 1.1.1.350
   NAD+ + (-)-Ureidoglycolate → Oxalureate + NADH + H+  (cytosol)
   Genes: EKO11_3330

89. Altronate hydrolase, EC 4.2.1.7
   D-Altronate → 2-Dehydro-3-deoxy-D-gluconate + H2O  (cytosol)
   Genes: EKO11_0628

90. 2-dehydro-3-deoxygluconokinase, EC 2.7.1.178, 2.7.1.45
   2-Dehydro-3-deoxy-D-gluconate + ATP → 2-Dehydro-3-deoxy-D-gluconate 6-phosphate + H+ + ADP  (cytosol)
   Genes: EKO11_0213

91. L-arabinose isomerase, EC 5.3.1.4, 5.3.1.5
   L-Arabinose ⇌ L-Ribulose  (cytosol)
   Genes: EKO11_3852

92. L-ribulokinase (L-ribulose), EC 2.7.1.16
   ATP + L-Ribulose → H+ + L-Ribulose 5-phosphate + ADP  (cytosol)
   Genes: EKO11_3851

93. L-ribulose-phosphate 4-epimerase, EC 5.1.3.4
   L-Ribulose 5-phosphate ⇌ D-Xylulose 5-phosphate  (cytosol)
   Genes: EKO11_4114 or EKO11_0143 or EKO11_3853

94. L-ascorbate 6-phosphate lactonase, EC 3.1.1, 3.1.1.-
   L-ascorbate-6-phosphate + H2O → H+ + 3-keto-L-gulonate-6-phosphate  (cytosol)
   Genes: EKO11_4120

95. 3-keto-L-gulonate 6-phosphate decarboxylase, EC 4.1.1.85
   3-keto-L-gulonate-6-phosphate + H+ → CO2 + L-Xylulose 5-phosphate  (cytosol)
   Genes: EKO11_4116 or EKO11_0145

96. L-xylulose 5-phosphate 3-epimerase, EC 5.-.-.-, 5.1.3.22
   L-Xylulose 5-phosphate → L-Ribulose 5-phosphate  (cytosol)
   Genes: EKO11_4115

97. Cinnamate dioxygenase, EC 1.14.12.19
   NADH + H+ + O2 + trans-Cinnamate → NAD+ + cis-3-(3-carboxyethenyl)-3,5-cyclohexadiene-1,2-diol  (cytosol)
   Genes: EKO11_1195 and EKO11_1194 and EKO11_1193 and EKO11_1191

98. 2,3-dihydroxycinnamate dehydrogenase, EC 1.3.1.87
   cis-3-(3-carboxyethenyl)-3,5-cyclohexadiene-1,2-diol + NAD+ → NADH + H+ + 2,3-dihydroxicinnamic acid  (cytosol)
   Genes: EKO11_1192

99. Diacetylchitobiose-6-phosphate hydrolase
   diacetylchitobiose-6-phosphate + H2O → N-Acetyl-D-glucosamine 6-phosphate + N-Acetyl-D-glucosamine  (cytosol)
   Genes: EKO11_2041

100. Cytidine hydrolase, EC 3.2.2.3, 3.2.2.8
   Cytidine + H2O → Cytosine + D-Ribose  (cytosol)
   Genes: EKO11_1592 or EKO11_3215 or EKO11_3883

101. 2,3-diaminopropionate amonnia lyase, EC 4.3.1.15
   2,3-diaminopropionate + H2O → 2 Ammonium + Pyruvate  (cytosol)
   Genes: EKO11_0860

102. Dihydropteridine reductase, EC 1.5.1.34
   NADPH + 6,7-Dihydropteridine + 3 H+ → 5,6,7,8-tetrahydropteridine + NADP+  (cytosol)
   Genes: EKO11_3289 Closed in the default model.

103. Dihydropteridine reductase (NADH), EC 1.5.1.34
   NADH + 6,7-Dihydropteridine + 3 H+ → 5,6,7,8-tetrahydropteridine + NAD+  (cytosol)
   Genes: EKO11_3289 Closed in the default model.

104. 2,5-diketo-D-gluconate reductase
   NADPH + H+ + 2,5-diketo-D-gluconate → NADP+ + 2-Dehydro-L-gulonate  (cytosol)
   Genes: EKO11_3716 or EKO11_0703

105. 2-Dehydro-L-gulonate reductase to gluconate (NADH)
   NADH + 2-Dehydro-L-gulonate + H+ → NAD+ + D-Gluconate  (cytosol)
   Genes: EKO11_0175

106. 5-dehydro-D-gluconate reductase, EC 1.1.1, 1.1.1.69
   NADPH + H+ + 5-Dehydro-D-gluconate ⇌ NADP+ + D-Gluconate  (cytosol)
   Genes: EKO11_4047

107. Gluconokinase, EC 2.7.1.12
   D-Gluconate + ATP → 6-Phospho-D-gluconate + H+ + ADP  (cytosol)
   Genes: EKO11_4045 or EKO11_0305

108. 2-Dehydro-L-gulonate reductase to gluconate (NADPH)
   NADPH + H+ + 2-Dehydro-L-gulonate → NADP+ + D-Gluconate  (cytosol)
   Genes: EKO11_0175

109. 2-dehydro-L-gulonate reductase (NADH)
   NADH + 2-Dehydro-L-gulonate + H+ → L-Idonate + NAD+  (cytosol)
   Genes: EKO11_0175

110. L-idonate 5-dehydrogenase, EC 1.1.1.264, 1.1.1.366
   NADH + H+ + 5-Dehydro-D-gluconate ⇌ L-Idonate + NAD+  (cytosol)
   Genes: EKO11_4046

111. 2-dehydro-L-gulonate reductase (NADPH)
   NADPH + 2-Dehydro-L-gulonate + H+ → NADP+ + L-Idonate  (cytosol)
   Genes: EKO11_0175

112. 2,5-diketo-D-gluconate reductase (NADH)
   NADH + H+ + 2,5-diketo-D-gluconate → NAD+ + 5-Dehydro-D-gluconate  (cytosol)
   Genes: EKO11_0175

113. L-indonate 5-dehydrogenase (NADP), EC 1.1.1.264
   NADPH + H+ + 5-Dehydro-D-gluconate → NADP+ + L-Idonate  (cytosol)
   Genes: EKO11_4046

114. 2,5-diketo-D-gluconate reductase (NADPH), EC 1.1.1, 1.1.1.215
   NADPH + H+ + 2,5-diketo-D-gluconate → NADP+ + 5-Dehydro-D-gluconate  (cytosol)
   Genes: EKO11_0175

115. 2,3 dioxo-L-gulonate reductase, EC 1.1.1.130
   NADH + H+ + 2,3-Dioxo-L-gulonate → 3-Dehydro-L-gulonate + NAD+  (cytosol)
   Genes: EKO11_0151

116. 3-keto-L-gulonate kinase, EC 2.7.1.53
   3-Dehydro-L-gulonate + ATP → 3-keto-L-gulonate-6-phosphate + H+ + ADP  (cytosol)
   Genes: EKO11_0146

117. D(-)-tartrate dehydratase, EC 4.2.1.81
   D-tartrate → Oxaloacetate + H2O  (cytosol)
   Genes: EKO11_2165

118. L-fucose isomerase, EC 5.3.1.3
   L-Fucose ⇌ L-fuculose  (cytosol)
   Genes: EKO11_0966

119. L-fuculokinase, EC 2.7.1.51
   ATP + L-fuculose → L-Fuculose 1-phosphate + H+ + ADP  (cytosol)
   Genes: EKO11_0965

120. Fructose-1-phosphate kinase, EC 2.7.1.56
   D-Fructose 1-phosphate + ATP → D-Fructose 1,6-bisphosphate + H+ + ADP  (cytosol)
   Genes: EKO11_1586

121. Fructoselysine 3-epimerase
   psicoselysine ⇌ fructoselysine  (cytosol)
   Genes: EKO11_0372

122. Fructoselysine Kinase
   fructoselysine + ATP → ADP + H+ + fructoselysine Phosphate  (cytosol)
   Genes: EKO11_0371

123. Glycerol-2-phosphate phosphatase, EC 3.1.3.19
   H2O + Glycerol 2-phosphate → Glycerol + Phosphate  (cytosol)
   Genes: EKO11_1200

124. Glycerol 2-phosphate phosphatase (periplasmic), EC 3.1.3.19
   H2O + Glycerol 2-phosphate → Phosphate + Glycerol  (periplasm)
   Genes: EKO11_4265

125. Galactarate dehydratase, EC 4.2.1.42
   D-Galactarate → H2O + 5-Dehydro-4-deoxy-D-glucarate  (cytosol)
   Genes: EKO11_0591

126. 5-dehydro-4-deoxyglucarate aldolase, EC 4.1.2.20
   5-Dehydro-4-deoxy-D-glucarate → Pyruvate + 2-Hydroxy-3-oxopropanoate  (cytosol)
   Genes: EKO11_0593

127. Hydroxypyruvate isomerase, EC 5.3.1.22
   Hydroxypyruvate ⇌ 2-Hydroxy-3-oxopropanoate  (cytosol)
   Genes: EKO11_3338

128. Tartronate semialdehyde reductase, EC 1.1.1, 1.1.1.60
   NADH + 2-Hydroxy-3-oxopropanoate + H+ ⇌ NAD+ + (R)-Glycerate  (cytosol)
   Genes: EKO11_3337 or EKO11_0594

129. L-galactonate oxidoreductase, EC 1.1.1.
   NAD+ + L-Galactonate → H+ + NADH + D-Tagaturonate  (cytosol)
   Genes: EKO11_3955

130. Glucuronate isomerase (D-galacturonate), EC 5.3.1.12
   D-Galacturonate ⇌ D-Tagaturonate  (cytosol)
   Genes: EKO11_0627

131. Tagaturonate reductase, EC 1.1.1.58
   D-Altronate + NAD+ ⇌ NADH + H+ + D-Tagaturonate  (cytosol)
   Genes: EKO11_2295

132. Galactonate dehydratase, EC 4.2.1.140, 4.2.1.6
   D-Galactonate → H2O + 2-Dehydro-3-deoxy-D-galactonate  (cytosol)
   Genes: EKO11_0011

133. 2-dehydro-3-deoxygalactonokinase, EC 2.7.1.178, 2.7.1.58
   2-Dehydro-3-deoxy-D-galactonate + ATP → 2-Dehydro-3-deoxy-D-galactonate 6-phosphate + H+ + ADP  (cytosol)
   Genes: EKO11_0009

134. Aldose-1-epimerase, EC 5.1.3.3
   beta D-Galactose → D-Galactose  (periplasm)
   Genes: EKO11_3130

135. A-galactosidase (melibiose), EC 3.2.1.22
   H2O + Melibiose → D-Galactose + D-Glucose  (cytosol)
   Genes: EKO11_4200

136. Galactokinase, EC 2.7.1.6
   D-Galactose + ATP ⇌ H+ + ADP + alpha-D-Galactose 1-phosphate  (cytosol)
   Genes: EKO11_1752 or EKO11_3129

137. Glucarate dehydratase, EC 4.2.1.40
   D-Glucarate → 5-Dehydro-4-deoxy-D-glucarate + H2O  (cytosol)
   Genes: EKO11_0980 or EKO11_0981

138. Galactitol-1-phosphate dehydrogenase, EC 1.1.1.251, 1.1.1.
   NAD+ + Galactitol 1-phosphate ⇌ NADH + D-Tagatose 6-phosphate + H+  (cytosol)
   Genes: EKO11_1663

139. Phosphofructokinase, EC 2.7.1.11, 2.7.1.144, 2.7.1.56
   D-Tagatose 6-phosphate + ATP → ADP + H+ + D-Tagatose 1,6-biphosphate  (cytosol)
   Genes: EKO11_4399

140. Glucuronate isomerase (D-glucuronate), EC 5.3.1.12
   D-Glucuronate ⇌ D-Fructuronate  (cytosol)
   Genes: EKO11_0627

141. Mannonate oxidoreductase, EC 1.1.1.57
   D-Mannonate + NAD+ ⇌ NADH + H+ + D-Fructuronate  (cytosol)
   Genes: EKO11_3992

142. Hydroxypyruvate reductase (NADH), EC 1.1.1.26, 1.1.1.29, 1.1.1.81
   NADH + H+ + Hydroxypyruvate → (R)-Glycerate + NAD+  (cytosol)
   Genes: EKO11_2800 or EKO11_0175

143. Hydroxypyruvate reductase (NADPH), EC 1.1.1, 1.1.1.79, 1.1.1.81
   NADPH + H+ + Hydroxypyruvate → (R)-Glycerate + NADP+  (cytosol)
   Genes: EKO11_2800 or EKO11_0175

144. B-galactosidase, EC 3.2.1.108, 3.2.1.23
   H2O + Lactose → D-Galactose + D-Glucose  (cytosol)
   Genes: EKO11_3498

145. B-galactosidase, EC 3.2.1.108, 3.2.1.23
   H2O + Lactose → D-Glucose + D-Galactose  (periplasm)
   Genes: EKO11_1622

146. Lyxose isomerase, EC 5.3.1.-
   L-Lyxose → L-Xylulose  (cytosol)
   Genes: EKO11_4453

147. L-xylulokinase, EC 2.7.1.53
   L-Xylulose + ATP → H+ + ADP + L-Xylulose 5-phosphate  (cytosol)
   Genes: EKO11_3851 or EKO11_0146

148. Malate decarboxylating oxidoreductase (decarboxylating), EC 1.1.1.83
   NAD+ + D-Malate → NADH + CO2 + Pyruvate  (cytosol)
   Genes: EKO11_1973

149. 2-O-alpha-mannosyl-6-phosphate-D-glycerate hydrolase, EC 3.2.1.170
   H2O + 2(alpha-D-Mannosyl-6-phosphate)-D-glycerate → (R)-Glycerate + D-Mannose 6-phosphate  (cytosol)
   Genes: EKO11_3148

150. Mannose 6-phosphate phosphatase
   H2O + D-Mannose 6-phosphate → Phosphate + D-Mannose  (cytosol)
   Genes: EKO11_3063

151. Hexokinase (D-mannose:ATP), EC 2.7.1.1, 2.7.1.7
   D-Mannose + ATP → H+ + ADP + D-Mannose 6-phosphate  (cytosol)

152. Phosphomannomutase, EC 5.4.2.8
   D-Mannose 1-phosphate ⇌ D-Mannose 6-phosphate  (cytosol)
   Genes: EKO11_1748

153. D-mannonate hydrolyase, EC 4.2.1.8
   D-Mannonate → H2O + 2-Dehydro-3-deoxy-D-gluconate  (cytosol)
   Genes: EKO11_3993

154. 2-Oxobutanoate formate lyase, EC 2.3.1, 2.3.1.54
   CoA + 2-Oxobutanoate → Formate + Propanoyl-CoA  (cytosol)
   Genes: ((EKO11_2935 and EKO11_2934) and EKO11_1154) or (EKO11_2935 and EKO11_2934) or (EKO11_2935 and EKO11_0603)

155. Formyl-CoA Transferase, EC 2.8.3.16
   Formyl-CoA + Oxalate ⇌ Formate + Oxalyl-CoA  (cytosol)
   Genes: EKO11_1344

156. Oxalyl-CoA decarboxylase, EC 4.1.1.8
   Oxalyl-CoA + H+ → Formyl-CoA + CO2  (cytosol)
   Genes: EKO11_1345

157. Phosphoglycolate phosphatase, EC 3.1.3.18
   2-Phosphoglycolate + H2O → Glycolate + Phosphate  (cytosol)
   Genes: EKO11_0360

158. Glycolate oxidase
   Glycolate + Ubiquinone-8 → Glyoxylate + Ubiquinol-8  (cytosol)
   Genes: EKO11_0741 and EKO11_0743 and EKO11_0742

159. Glycolate oxidase
   Glycolate + Menaquinone 8 → Glyoxylate + Menaquinol 8  (cytosol)
   Genes: EKO11_0741 and EKO11_0743 and EKO11_0742

160. Glycolate oxidase
   2-Demethylmenaquinone 8 + Glycolate → 2-Demethylmenaquinol 8 + Glyoxylate  (cytosol)
   Genes: EKO11_0741 and EKO11_0743 and EKO11_0742

161. Phytase (periplasm)
   myo-Inositol hexakisphosphate + 6 H2O → 6 Phosphate + myo-Inositol  (periplasm)
   Genes: EKO11_2850

162. Phosphopentomutase, EC 5.4.2, 5.4.2.2, 5.4.2.7
   alpha-D-Ribose 1-phosphate ⇌ alpha-D-Ribose 5-phosphate  (cytosol)
   Genes: EKO11_0365 or EKO11_3931

163. Ribose 5-phosphate phosphatase
   H2O + alpha-D-Ribose 5-phosphate → Phosphate + D-Ribose  (cytosol)
   Genes: EKO11_3063

164. Phosphopentomutase 2 (deoxyribose), EC 5.4.2.7
   2-Deoxy-D-ribose 1-phosphate ⇌ 2-Deoxy-D-ribose 5-phosphate  (cytosol)
   Genes: EKO11_3931

165. Deoxyribose-phosphate aldolase, EC 4.1.2.4
   2-Deoxy-D-ribose 5-phosphate → Acetaldehyde + Glyceraldehyde 3-phosphate  (cytosol)
   Genes: EKO11_3933

166. Phenylpropanoate Dioxygenase, EC 1.14.12.19
   NADH + H+ + Phenylpropanoate + O2 → cis-3-(3-carboxyethyl)-3,5-cyclohexadiene-1,2-diol + NAD+  (cytosol)
   Genes: EKO11_1195 and EKO11_1194 and EKO11_1193 and EKO11_1191

167. 2,3-dihydroxyphenylpropionate dehydrogenase, EC 1.3.1.87
   cis-3-(3-carboxyethyl)-3,5-cyclohexadiene-1,2-diol + NAD+ → NADH + H+ + 3-(2,3-Dihydroxyphenyl)propanoate  (cytosol)
   Genes: EKO11_1192

168. Ribose 1-phosphokinase
   alpha-D-Ribose 1-phosphate + ATP → D-Ribose 1,5-bisphosphate + H+ + ADP  (cytosol)

169. Ribose-1,5-bisphosphokinase, EC 2.7.4.23
   ATP + D-Ribose 1,5-bisphosphate → ADP + 5-Phospho-alpha-D-ribose 1-diphosphate  (cytosol)
   Genes: EKO11_4224

170. Ribose 5-phosphate phosphatase
   H2O + alpha-D-Ribose 5-phosphate → D-Ribose + Phosphate  (periplasm)
   Genes: EKO11_4265

171. L-rhamnose isomerase, EC 5.3.1.14
   L-Rhamnose ⇌ L-Rhamnulose  (cytosol)
   Genes: EKO11_4453

172. Rhamnulokinase, EC 2.7.1.5
   L-Rhamnulose + ATP → H+ + ADP + L-Rhamnulose 1-phosphate  (cytosol)
   Genes: EKO11_4452

173. L(+)-tartrate dehydratase, EC 4.2.1.32
   L-tartrate → Oxaloacetate + H2O  (cytosol)
   Genes: EKO11_0657 and EKO11_0656

174. Taurine dioxygenase, EC 1.14.11.17
   2-Oxoglutarate + O2 + Taurine → Sulfite + Succinate + H+ + Aminoacetaldehyde + CO2  (cytosol)
   Genes: EKO11_3477

175. Alpha,alpha-trehalase (periplasm), EC 3.2.1.28
   H2O + Trehalose → 2 D-Glucose  (periplasm)
   Genes: EKO11_2658

176. UDP-N-acetyl-D-galactosamine pyrophosphohydrolase (periplasm), EC 3.6.1.45
   UDP-N-acetyl-D-galactosamine + H2O → 2 H+ + UMP + N-Acetyl-D-galactosamine 1-phosphate  (periplasm)
   Genes: EKO11_3367

177. N-acetyl-D-galactosamine 1-phosphatase (periplasm), EC 3.1.3.10
   N-Acetyl-D-galactosamine 1-phosphate + H2O → Phosphate + N-Acetyl-D-galactosamine  (periplasm)

178. UDP-N-acetyl-D-glucosamine pyrophosphohydrolase (periplasm), EC 3.6.1.45
   UDP-N-acetyl-D-glucosamine + H2O → UMP + 2 H+ + N-Acetyl-D-glucosamine 1-phosphate  (periplasm)
   Genes: EKO11_3367

179. N-acetyl-D-glucosamine 1-phosphatase (periplasm), EC 3.1.3.10
   H2O + N-Acetyl-D-glucosamine 1-phosphate → Phosphate + N-Acetyl-D-glucosamine  (periplasm)

180. UDPgalactose pyrophosphohydrolase, EC 3.6.1.45
   UDPgalactose + H2O → 2 H+ + UMP + alpha-D-Galactose 1-phosphate  (periplasm)
   Genes: EKO11_3367

181. D-galactose 1-phosphatase, EC 3.1.3.94
   H2O + alpha-D-Galactose 1-phosphate → Phosphate + D-Galactose  (periplasm)
   Genes: EKO11_2828

182. UDPglucose pyrophosphohydrolase, EC 3.6.1.45, 3.6.1.8, 3.6.1.9
   H2O + UDPglucose → D-Glucose 1-phosphate + 2 H+ + UMP  (periplasm)
   Genes: EKO11_3367

183. UDP-D-glucuronate pyrophosphohydrolase (periplasm)
   H2O + UDP-D-glucuronate → 2 H+ + UMP + D-Glucuronate 1-phosphate  (periplasm)
   Genes: EKO11_3367

184. Glucuronate 1-phosphate phosphatase (periplasm)
   H2O + D-Glucuronate 1-phosphate → D-Glucuronate + Phosphate  (periplasm)

185. Uridine hydrolase, EC 3.2.2.3
   Uridine + H2O → Uracil + D-Ribose  (cytosol)
   Genes: EKO11_1592 or EKO11_3215 or EKO11_3883

186. Xylose isomerase, EC 5.3.1.5
   D-Xylose ⇌ D-Xylulose  (cytosol)
   Genes: EKO11_0161

187. Xylulokinase, EC 2.7.1.17
   D-Xylulose + ATP → ADP + H+ + D-Xylulose 5-phosphate  (cytosol)
   Genes: EKO11_3851 or EKO11_0162

188. D Tagatose 1 phosphate kinase
   D-Tagatose-1-phosphate + ATP → D-Tagatose 1,6-biphosphate + H+ + ADP  (cytosol)
   Genes: EKO11_2053

189. Chitobiose-6-phosphate hydrolase
   H2O + chitobiose-6-phosphate → N-Acetyl-D-glucosamine + N-Acetyl-D-glucosamine 6-phosphate  (cytosol)
   Genes: EKO11_2041 Closed in the default model.

190. 2hh24dd hydratase
   2-Hydroxyhepta-2-4-dienedioate + H2O → 2,4-Dihydroxyhept-2-enedioate  (cytosol)
   Genes: EKO11_3964

191. HPAH
   H2O + 2-Hydroxyhepta-2-4-dienedioate ⇌ 2,4-Dihydroxyhept-2-enedioate  (cytosol)
   Genes: EKO11_3964

192. Sucrose hydrolyzing enzyme, EC 2.4.1.10, 2.4.1.4, 2.4.1.9
   H2O + Sucrose → D-Fructose + D-Glucose  (cytosol)
   Genes: EKO11_1355

193. Salicin hydrolase, EC 3.2.1.21
   H2O + Salicin → 2 Hydroxymethyl phenol + D-Glucose  (cytosol)
   Genes: EKO11_2283

194. Cellobiose hydrolase, EC 3.2.1.86
   Cellobiose 6 phosphate → D-Glucose + D-Glucose 6-phosphate  (cytosol)
   Genes: EKO11_2283

195. Cellobiose hydrolase, EC 3.2.1.21, 3.2.1.74
   Cellobiose → 2 D-Glucose  (cytosol)
   Genes: EKO11_2283

196. L-fucose isomerase, EC 5.3.1.3
   D-Arabinose ⇌ D-Ribulose  (cytosol)
   Genes: EKO11_0966

197. Galactosamine-6-phosphate isomerase
   N Acetyl D galactosamine 6 phosphate → D-Tagatose 6-phosphate  (cytosol)
   Genes: EKO11_0576

198. Gamma-glutamyl-gamma aminobutyric acid dehydrogenase, EC 1.2.1.-
   H2O + NADP+ + gamma-glutamyl-gamma-butyraldehyde ⇌ NADPH + gamma-glutamyl-gamma aminobutyric acid + 2 H+  (cytosol)
   Genes: EKO11_2550

199. Gamma-glutamyl-gamma-aminobutyric acid hydrolase, EC 3.5.1.94
   H2O + gamma-glutamyl-gamma aminobutyric acid → L-Glutamate + 4-Aminobutanoate  (cytosol)
   Genes: EKO11_2552

200. Gamma glutamyl putrescine synthase, EC 6.3.1.11
   Putrescine + ATP + L-Glutamate → ADP + Phosphate + H+ + gamma-glutamyl-putrescine  (cytosol)
   Genes: EKO11_2553

201. Gamma glutamyl putrescine oxidase
   O2 + gamma-glutamyl-putrescine + H2O → Hydrogen peroxide + gamma-glutamyl-gamma-butyraldehyde + Ammonium  (cytosol)
   Genes: EKO11_2549

Subsystem: Alternate Carbon Metabolism